v4.1.2 (JBiaggi/GECKO): Longevity regulating pathway - multiple species
Organism: Yarrowia lipolytica
10 reactions and 7 genes.

reaction | equation | compartment | EC | gene rule | PMID
y000147: adenylate cyclase | 0.0137013 prot_Q6CE40 + ATP -> 3',5'-cyclic AMP + diphosphate | cytoplasm | 4.6.1.1 | YALI0B18759g | -
y000255_EXP_1: catalase | 1.97438e-05 prot_Q6C3J7 + 2 hydrogen peroxide -> 2 H2O + oxygen | cytoplasm | 1.11.1.6 | YALI0E34265g | 3536508
y000255_EXP_2: catalase | 1.95729e-05 prot_Q6C3H7 + 2 hydrogen peroxide -> 2 H2O + oxygen | cytoplasm | 1.11.1.6 | YALI0E34749g | 3536508
y000255_EXP_3: catalase | 1.82422e-05 prot_Q6BZT7 + 2 hydrogen peroxide -> 2 H2O + oxygen | cytoplasm | 1.11.1.6 | YALI0F30987g | 3536508
y000256_EXP_1: catalase | 1.97438e-05 prot_Q6C3J7 [cytoplasm] + 2 hydrogen peroxide [peroxisome] -> 2 H2O [peroxisome] + oxygen [peroxisome] | several | 1.11.1.6 | YALI0E34265g | 9931255
y000256_EXP_2: catalase | 1.95729e-05 prot_Q6C3H7 [cytoplasm] + 2 hydrogen peroxide [peroxisome] -> 2 H2O [peroxisome] + oxygen [peroxisome] | several | 1.11.1.6 | YALI0E34749g | 9931255
y000256_EXP_3: catalase | 1.82422e-05 prot_Q6BZT7 [cytoplasm] + 2 hydrogen peroxide [peroxisome] -> 2 H2O [peroxisome] + oxygen [peroxisome] | several | 1.11.1.6 | YALI0F30987g | 9931255
y000767_EXP_1: NAD nucleosidase nuclear | 1.57937 prot_Q6CB00 [cytoplasm] + H2O [nucleus] + NAD [nucleus] -> ADP-ribose [nucleus] + H+ [nucleus] + nicotinamide [nucleus] | several | 3.5.1.- | YALI0C23034g | 17482543
y000767_EXP_2: NAD nucleosidase nuclear | 1.74165 prot_Q6C219 [cytoplasm] + H2O [nucleus] + NAD [nucleus] -> ADP-ribose [nucleus] + H+ [nucleus] + nicotinamide [nucleus] | several | 3.5.1.- | YALI0F11583g | 17482543
y000781: nicotinamidase | 1.62288 prot_Q6CG92 + H2O + nicotinamide -> ammonium + nicotinate | cytoplasm | 3.5.1.19 | YALI0A21153g | -